One subsystem of combined_model (LewisLabUCSD/celegans_reconciliation), a genome-scale metabolic model of an organism or community that the file does not name: 13 reactions and 13 genes.

1. Tyrosine 3-monooxygenase, EC 1.14.16.2
   L-tyrosine + Tetrahydrobiopterin + O2 -> Tetrahydrobiopterin-4a-carbinolamine + 3,4-Dihydroxy-L-phenylalanine  (cytosol)
   Genes: cat-2
   Evidence: PMID 19287374
   Note: proteins: MONOMER909-3958

2. 3-Hydroxy-L-tyrosine carboxy-lyase, EC 4.1.1.28
   H+ + 3,4-Dihydroxy-L-phenylalanine <-> CO2 + Dopamine  (cytosol)
   Genes: (bas-1) or (hdl-1)
   Note: proteins: C05D2.4, ZK829.2

3. 4-(2-Aminoethyl)-1,2-benzenediol:oxygen oxidoreductase(deaminating)(flavin-containing), EC 1.4.3.4
   H2O + Dopamine + O2 -> Hydrogen peroxide + ammonia + 3,4-dihydroxyphenylacetaldehyde + H+  (cytosol)
   Genes: amx-1
   Note: proteins: R13G10.2

4. 34DHPLACOX_c, EC 1.2.1.3
   H2O + 3,4-dihydroxyphenylacetaldehyde + Nicotinamide adenine dinucleotide <-> 2 H+ + 3,4-dihydroxyphenylacetate + Nicotinamide adenine dinucleotide - reduced  (cytosol)
   Genes: (alh-12) or (alh-2) or (alh-1)
   Evidence: PMID 15996007
   Note: proteins: Y69F12A.2, K04F1.15, MONOMER909-2989

5. 3,4-Dihydroxyphenylacetate:amet O-methyltransferase, EC 2.1.1.6
   3,4-dihydroxyphenylacetate + S-Adenosyl-L-methionine -> H+ + homovanillate + S-Adenosyl-L-homocysteine  (cytosol)

6. RXN909_19_c, EC 1.14.18.1
   2 3,4-Dihydroxy-L-phenylalanine + O2 -> 2 H2O + 2 Dopaquinone  (cytosol)
   Genes: tyr-4
   Note: proteins: C34G6.2

7. RXN_11369_c
   Dopaquinone + leucodopachrome -> L-dopachrome + 3,4-Dihydroxy-L-phenylalanine  (cytosol)
   Note: Spontaneous reaction

8. Monophenol monooxygenase, EC 1.14.18.1
   L-tyrosine + O2 <-> H2O + Dopaquinone  (cytosol)
   Genes: tyr-4
   Note: proteins: C34G6.2

9. Dopaquinone isomerase 1
   Dopaquinone -> H+ + leucodopachrome  (cytosol)
   Note: Spontaneous reaction

10. Tyrosine aminotransferase, EC 2.6.1.5
   2-Oxoglutarate + L-tyrosine <-> L-glutamate + 3-(4-Hydroxyphenyl)pyruvate  (cytosol)
   Genes: (tat-1) or (tat-2) or (tatn-1)
   Evidence: PMID 15338614, 17850180
   Note: proteins: MONOMER909-2536, MONOMER909-2298, F42D1.2

11. 4-hydroxyphenylpyruvate dioxygenase, EC 1.13.11.27
   O2 + 3-(4-Hydroxyphenyl)pyruvate -> CO2 + Homogentisate  (cytosol)
   Genes: (C31H2.4) or (hpd-1)
   Note: proteins: C31H2.4, T21C12.2

12. Tyrosine aminotransferase, EC 2.6.1.5
   2-Oxoglutarate + L-tyrosine <-> L-glutamate + 3-(4-Hydroxyphenyl)pyruvate  (mitochondrion)
   Genes: tatn-1
   Evidence: PMID 15338614, 17850180
   Note: proteins: F42D1.2

13. 4-hydroxyphenylpyruvate dioxygenase, EC 1.13.11.27
   O2 + 3-(4-Hydroxyphenyl)pyruvate -> CO2 + Homogentisate  (nucleus)
   Genes: C31H2.4
   Note: proteins: C31H2.4

Subsystem: tyrosinen metabolism